One subsystem of AGORA2 Escherichia coli O26 H11 str CVM9952, a genome-scale metabolic model of Escherichia coli O26 H11 str CVM9952, version 2.01: 20 reactions and 22 genes.

reaction | equation | compartment | EC | gene rule | PMID
Methyltransferase | 5 Methyltetrahydropteroyltri L glutamate + S-Adenosyl-L-homocysteine + H+ ⇌ S-Adenosyl-L-methionine + Tetrahydropteroyltri L glutamate | cytosol | 2.1.1.- | BD54_RS21950 | -
S-adenosylhomocysteine nucleosidase reversible | S-Adenosyl-L-homocysteine + H2O ⇌ Adenine + S-Ribosyl-L-homocysteine | cytosol | 3.2.2.9 | BD54_RS16050 and BD54_RS16050 | -
S-ribosylhomocysteine cleavage enzyme | S-Ribosyl-L-homocysteine → 4,5-dihydroxy-2,3-pentanedione + L-homocysteine | cytosol | 4.4.1.21 | BD54_RS04775 | -
Cystathionine Beta-Synthase | L-homocysteine + L-serine → L-cystathionine + H2O | cytosol | 4.2.1.22 | 1163738.3.3756_7.peg or 1163738.3.3762_5.peg | -
cystathionine b-lyase | L-cystathionine + H2O → L-homocysteine + Ammonium + Pyruvate | cytosol | 4.4.1.8 | 1163738.3.2835_18.peg | -
Methionine Synthase | 5-Methyltetrahydrofolate + L-homocysteine → H+ + L-methionine + 5,6,7,8-Tetrahydrofolate | cytosol | 2.1.1.13 | 1163738.3.9.peg | -
Methionine Adenosyltransferase | ATP + H2O + L-methionine → S-Adenosyl-L-methionine + phosphate + Diphosphate | cytosol | 2.5.1.6 | BD54_RS18260 | -
L-methionine-S-oxide reductase, reversible | L-Methionine Sulfoxide + Reduced thioredoxin ⇌ H2O + L-methionine + Oxidized thioredoxin | cytosol | 1.8.4.13, 1.8.4.14 | BD54_RS03295 | -
cysteine synthase (Thiosulfate) | O-Acetyl-L-serine + Reduced thioredoxin + thiosulfate(2-) ⇌ Acetate + L-cysteine + H+ + Sulfite + Oxidized thioredoxin | cytosol | 2.5.1.47 | BD54_RS08560 | -
Cysteine Desulfhydrase | L-cysteine + H2O → Hydrogen sulfide + Ammonium + Pyruvate | cytosol | 4.4.1.1 | BD54_RS13285 | -
cysteine synthase | O-Acetyl-L-serine + Hydrogen sulfide → Acetate + L-cysteine + H+ | cytosol | 2.5.1.47 | 1163738.3.3756_7.peg or 1163738.3.3762_5.peg | -
O-Acetyl-L-homoserine succinate-lyase (adding cysteine) | O-Acetyl-L-homoserine + L-cysteine → Acetate + L-cystathionine + H+ | cytosol | 2.5.1.48 | 1163738.3.5526.peg | -
O-succinylhomoserine lyase reversible | L-cysteine + O-Succinyl-L-homoserine ⇌ L-cystathionine + H+ + Succinate | cytosol | 4.2.99.9 | BD54_RS00270 | -
O-succinylhomoserine lyase (elimination), reversible | H2O + O-Succinyl-L-homoserine ⇌ 2-Oxobutanoate + H+ + Ammonium + Succinate | cytosol | 4.2.99.9 | BD54_RS00270 | -
5 methyltetrahydropteroyltriglutamate homocysteine S methyltransferase | 5 Methyltetrahydropteroyltri L glutamate + L-homocysteine → L-methionine + Tetrahydropteroyltri L glutamate | cytosol | 2.1.1.14 | 1163738.3.1080_18.peg | -
homoserine O-succinyltransferase | L-homoserine + Succinyl-CoA → CoA + O-Succinyl-L-homoserine | cytosol | 2.3.1.46 | 1163738.3.2.peg | -
RE3009C | Phosphoadenosine phosphosulfate + Reduced thioredoxin → 2 H+ + adenosine 3,5-bismonophosphate(4-) + Sulfite + Oxidized thioredoxin | cytosol | - | unknown gene and BD54_RS06965 | -
Serine acetyltransferase (EC 2.3.1.30) | Acetyl-CoA + L-serine → O-Acetyl-L-serine + CoA | cytosol | 2.3.1.30 | 1163738.3.3192_1.peg or 1163738.3.3782_1.peg | -
2-keto-4-methylthiobutyrate transamination | 2-keto-4-methylthiobutyrate + L-glutamate → 2-Oxoglutarate + L-methionine | cytosol | 2.6.1.5, 2.6.1.57 | BD54_RS25930 | -
L-Serine Ammonia-Lyase Ec:4.3.1.17 | L-serine → Ammonium + Pyruvate | cytosol | 4.3.1.17 | (BD54_RS10885 or BD54_RS09335 or BD54_RS19850) and (BD54_RS19850 or BD54_RS09335 or BD54_RS10885) | -

Subsystem: Methionine and cysteine metabolism